SRR9206270.asm1 (Gibbons-Lab/2021_microbiome_course_data): Alternate Carbon and Nitrogen source, Amines and Polyamines Metabolism
Organism: an organism or community that the file does not name
6 reactions and 1 gene.
The model file names no subsystems; reactions are grouped by the subsystem or pathway that their identifiers have in BiGG, VMH, KEGG or MetaCyc, so a group may be only a fragment of its pathway.

- Betaine aldehyde + H2O + NADP+ -> Glycine betaine + 2 H+ + NADPH in the cytosol. Betaine-aldehyde dehydrogenase (EC 1.2.1.8), no gene assigned. Rhea 30067, 30068; KEGG R02566; MetaNetX MNXR96238.
- Choline sulfate + H2O -> Choline + H+ + Sulfate in the cytosol. CHOLINE-SULFATASE-RXN (EC 3.1.6.6), encoded by k141_26_91. Rhea 20820, 20821; KEGG R01028; MetaNetX MNXR96704.
- L-Carnitine + NAD+ -> 3 dehydrocarnitine + H+ + NADH in the cytosol. Carnitine 3 dehydrogenase, no gene assigned.
- 3 dehydrocarnitine + Succinyl-CoA -> 3 dehydrocarnitine coenzyme A + Succinate in the cytosol. 3 oxoacid CoA transferase  Succinyl CoA dehydrocarnitine, no gene assigned.
- CoA + 3 dehydrocarnitine coenzyme A <-> Acetyl-CoA + Glycine betaine coenzyme A in the cytosol. Glycine betaine CoA C acetyltransferase, no gene assigned.
- Glycine betaine coenzyme A + H2O -> CoA + Glycine betaine + H+ in the cytosol. Glycine betaine CoA thioesterase, no gene assigned.